Actinoplanes_sp_OR16_lcp (mifne/co-cultivation-metabolic-atlas): Alternate Carbon, Ascorbate and Aldarate Metabolism
Organism: Actinoplanes sp. OR16
4 reactions and 3 genes.
The model file names no subsystems; reactions are grouped by the subsystem or pathway that their identifiers have in BiGG, VMH, KEGG or MetaCyc, so a group may be only a fragment of its pathway.

1. 5 dehydro 4 deoxyglucarate dehydratase   decarboxylating (5DH4DGLCD)
   5-Dehydro-4-deoxy-D-glucarate + H+ → 2 5 Dioxopentanoate + CO2 + H2O  (cytosol)
   Genes: ACTI_84740

2. Ketoglutarate semialdehyde dehydrogenase (DOPDH)
   2 5 Dioxopentanoate + H2O + NADP+ ⇌ 2-Oxoglutarate + 2 H+ + NADPH  (cytosol)
   Genes: ACTI_84790

3. Galacturonate dehydrogenase (GALURDH)
   D-Galacturonate + H2O + NAD+ ⇌ D-Galactarate + 2 H+ + NADH  (cytosol)
   Genes: ACTI_84780

4. Glucoronate dehydrogenase (GLCURDH)
   D-Glucuronate + H2O + NAD+ ⇌ D-Glucarate + 2 H+ + NADH  (cytosol)
   Genes: ACTI_84780